# Lysine degradation - Achromobacter xylosoxidans NCTC10807
KEGG pathway axx00310
Organism: Achromobacter xylosoxidans NCTC10807 (Prokaryotes > Bacteria > Betaproteobacteria > Achromobacter)
The steps and any description are KEGG's general ones. This genome's genes are matched to them by orthology.
Class: Metabolism > Amino acid metabolism

Reactions:
- 5-Oxopentanoate <=> Glutarate. 5-Oxopentanoate + NAD+ + H2O <=> Glutarate + NADH + H+ (R02401, EC 1.2.1.20). Catalysed by succinate-semialdehyde dehydrogenase / glutarate-semialdehyde dehydrogenase: gabD_4 (ERS451415_06126), gabD_2 (ERS451415_04346), gabD_1 (ERS451415_03653).
- Glutarate => Glutaryl-CoA. Glutarate + Succinyl-CoA <=> Glutaryl-CoA + Succinate (R13035, EC 2.8.3.-). Catalysed by glutaryl-CoA transferase: frc_1 (ERS451415_00436).
- Glutaryl-CoA => Crotonoyl-CoA. Glutaryl-CoA + Electron-transferring flavoprotein <=> Crotonoyl-CoA + Reduced electron-transferring flavoprotein + CO2 (R02488, EC 1.3.8.6). Catalysed by glutaryl-CoA dehydrogenase: ERS451415_04881.
- Crotonoyl-CoA => (S)-3-Hydroxybutanoyl-CoA. (S)-3-Hydroxybutanoyl-CoA <=> Crotonoyl-CoA + H2O (R03026, EC 4.2.1.17). Catalysed by enoyl-CoA hydratase: echA8_1 (ERS451415_00397); 3-hydroxyacyl-CoA dehydrogenase / enoyl-CoA hydratase / 3-hydroxybutyryl-CoA epimerase: fadJ_2 (ERS451415_04374).
- (S)-3-Hydroxybutanoyl-CoA <=> Acetoacetyl-CoA. (S)-3-Hydroxybutanoyl-CoA + NAD+ <=> Acetoacetyl-CoA + NADH + H+ (R01975, EC 1.1.1.35). Catalysed by 3-hydroxyacyl-CoA dehydrogenase / enoyl-CoA hydratase / 3-hydroxybutyryl-CoA epimerase: fadJ_2.
- Acetoacetyl-CoA => Acetyl-CoA. 2 Acetyl-CoA <=> CoA + Acetoacetyl-CoA (R00238, EC 2.3.1.16, 2.3.1.9). Catalysed by acetyl-CoA C-acetyltransferase: thlA_2 (ERS451415_04113), ERS451415_02304, bktB (ERS451415_04665), thlA_1 (ERS451415_00117), phbA (ERS451415_04373), pcaF_1 (ERS451415_03291), pcaF_3 (ERS451415_04106), ERS451415_00110.
- D-Lysine <=> 6-Amino-2-oxohexanoate (R13034). Catalysed by D-lysine oxidase: thiO_6 (ERS451415_02772).
- L-2-Aminoadipate 6-semialdehyde <=> L-2-Aminoadipate (R13037). Catalysed by L-aminoadipate-semialdehyde dehydrogenase: gabD_3 (ERS451415_04603).
- [Dihydrolipoyllysine-residue succinyltransferase] S-glutaryldihydrolipoyllysine => Glutaryl-CoA. Glutaryl-CoA + Enzyme N6-(dihydrolipoyl)lysine <=> CoA + [Dihydrolipoyllysine-residue succinyltransferase] S-glutaryldihydrolipoyllysine (R02571, EC 2.3.1.61). Catalysed by 2-oxoglutarate dehydrogenase E2 component (dihydrolipoamide succinyltransferase): sucB_1 (ERS451415_01545).
- Enzyme N6-(dihydrolipoyl)lysine => Enzyme N6-(lipoyl)lysine. Enzyme N6-(dihydrolipoyl)lysine + NAD+ <=> Enzyme N6-(lipoyl)lysine + NADH + H+ (R07618, EC 1.8.1.4). Catalysed by dihydrolipoyl dehydrogenase: lpd_1 (ERS451415_01546), lpd_2 (ERS451415_05627), lpdV (ERS451415_02355), pdhD (ERS451415_02635), lpdA (ERS451415_02402).
- (S)-5-Amino-3-oxohexanoic acid => Acetoacetate + L-3-Aminobutyryl-CoA. (S)-5-Amino-3-oxohexanoic acid + Acetyl-CoA <=> L-3-Aminobutyryl-CoA + Acetoacetate (R10564, EC 2.3.1.247). Catalysed by 3-keto-5-aminohexanoate cleavage enzyme: ERS451415_02260, ERS451415_05501.
- D-Lysine <=> 6-Amino-2-oxohexanoate. D-Lysine + 2-Oxo acid <=> 6-Amino-2-oxohexanoate + D-Amino acid (R02851, EC 2.6.1.21). Catalysed by D-alanine transaminase: dat (ERS451415_06011).
- L-Hydroxylysine => 5-Phosphooxy-L-lysine. GTP + L-Hydroxylysine <=> GDP + 5-Phosphooxy-L-lysine (R03378, EC 2.7.1.81). Catalysed by hydroxylysine kinase: ERS451415_04253.
- 4-Trimethylammoniobutanal => 4-Trimethylammoniobutanoate. 4-Trimethylammoniobutanal + NAD+ + H2O <=> 4-Trimethylammoniobutanoate + NADH + H+ (R03283, EC 1.2.1.3). Catalysed by aldehyde dehydrogenase (NAD+): puuC_2 (ERS451415_02338).
